One subsystem of Rm1021_BL225C (diCenzo-GC/S_meliloti_pSymA_swapping), a genome-scale metabolic model of an organism or community that the file does not name: 16 reactions and 30 genes.
The model file names no subsystems; reactions are grouped by the subsystem or pathway that their identifiers have in BiGG, VMH, KEGG or MetaCyc, so a group may be only a fragment of its pathway.

1. 1-(5-Phospho-D-ribosyl)-ATP:pyrophosphate phosphoribosyl-transferase, EC 2.4.2.17
   ATP + PRPP => PPi + Phosphoribosyl-ATP  (cytoplasm)
   Genes: (smc00917 and smc00918) or ((smc00917 and smc00918))

2. Phosphoribosyl-ATP pyrophosphohydrolase, EC 3.6.1.31
   H2O + Phosphoribosyl-ATP => PPi + Phosphoribosyl-AMP  (cytoplasm)
   Genes: (smc02568 and smc01004) or ((smc02568 and smc01004))

3. 1-(5-phospho-D-ribosyl)-AMP 1,6-hydrolase, EC 3.5.4.19
   H2O + Phosphoribosyl-AMP <=> phosphoribosylformiminoaicar-phosphate  (cytoplasm)
   Genes: (smc02568 and smc01004) or ((smc02568 and smc01004))

4. N-(5'-Phospho-D-ribosylformimino)-5-amino-1-, EC 5.3.1.16
   phosphoribosylformiminoaicar-phosphate <=> phosphoribulosylformimino-AICAR-phosphate  (cytoplasm)
   Genes: smc02570 or (smc02570)

5. Imidazole-glycerol-3-phosphate synthase, EC 2.4.2.-, 4.1.3.-, 4.3.2.10
   L-Glutamine + phosphoribulosylformimino-AICAR-phosphate => H+ + L-Glutamate + D-erythro-imidazol-glycerol-phosphate + AICAR  (cytoplasm)
   Genes: (smc02569 and smc02572) or ((smc02569 and smc02572))

6. N-Formyl-L-glutamate amidohydrolase, EC 3.5.1.68
   H2O + N-Formyl-L-glutamate <=> L-Glutamate + Formate  (cytoplasm)
   Genes: Annotated_BL225C.CDS.12560 or ((Annotated_BL225C.CDS.11237 or Annotated_BL225C.CDS.11222))

7. 5-Amino-2-oxopentanoate:2-oxoglutarate aminotransferase, EC 2.6.1.9
   2-Oxoglutarate + L-histidinol-phosphate <=> L-Glutamate + imidazole acetol-phosphate  (cytoplasm)
   Genes: (smc03885 and (smc02393 or smc00710 or Annotated_BL225C.CDS.11992)) or ((smc03885 and (smc02393 or smc00710)))

8. D-erythro-1-(Imidazol-4-yl)glycerol 3-phosphate hydro-lyase, EC 4.2.1.19
   D-erythro-imidazol-glycerol-phosphate => H2O + imidazole acetol-phosphate  (cytoplasm)
   Genes: smc02574 or (smc02574)

9. 4-imidazolone-5-propanoate amidohydrolase, EC 3.5.2.7
   H2O + 4-Imidazolone-5-propanoate => N-Formimino-L-glutamate  (cytoplasm)
   Genes: Annotated_BL225C.CDS.12558 or False

10. N-Formimino-L-glutamate iminohydrolase, EC 3.5.3.13
   H2O + N-Formimino-L-glutamate <=> NH3 + N-Formyl-L-glutamate  (cytoplasm)
   Genes: smc00673 or (smc00673)

11. 4,5-Dihydro-4-oxo-5-imidazolepropanoate hydro-lyase, EC 4.2.1.49
   4-Imidazolone-5-propanoate <=> H2O + Urocanate  (cytoplasm)
   Genes: Annotated_BL225C.CDS.12561 or False

12. L-Histidinol-phosphate phosphohydrolase, EC 3.1.3.15
   H2O + L-histidinol-phosphate => H+ + Phosphate + L-Histidinol  (cytoplasm)
   Genes: (Annotated_BL225C.CDS.11962 or smc04042) or ((smc04042))

13. L-Histidinol:NAD+ oxidoreductase, EC 1.1.1.23
   NAD + L-Histidinol <=> NADH + H+ + L-Histidinal  (cytoplasm)
   Genes: (Annotated_BL225C.CDS.11986 or smc02307) or ((smc02307))

14. L-Histidinal:NAD+ oxidoreductase, EC 1.1.1.23
   NAD + H2O + L-Histidinal => NADH + 2 H+ + L-Histidine  (cytoplasm)
   Genes: (Annotated_BL225C.CDS.11986 or smc02307) or ((smc02307))

15. L-Histidine ammonia-lyase, EC 4.3.1.3
   L-Histidine => NH3 + Urocanate  (cytoplasm)
   Genes: (Annotated_BL225C.CDS.12559 or smc00669 or Annotated_BL225C.CDS.12041) or ((smc00669))

16. Imidazole acetaldehyde:NAD+ oxidoreductase, EC 1.2.1.3
   NAD + H2O + Imidazole acetaldehyde => NADH + 2 H+ + 4-Imidazoleacetate  (cytoplasm)
   Genes: (Annotated_BL225C.CDS.11514 or Annotated_BL225C.CDS.11056) or ((Annotated_BL225C.CDS.4108 or Annotated_BL225C.CDS.4109))

Genes: Annotated_BL225C.CDS.12560, Annotated_BL225C.CDS.11237, Annotated_BL225C.CDS.11222, smc00917, smc00918, Annotated_BL225C.CDS.11986, smc02307, Annotated_BL225C.CDS.12559, smc00669, Annotated_BL225C.CDS.12041, smc00673, Annotated_BL225C.CDS.12558, False, Annotated_BL225C.CDS.12561, Annotated_BL225C.CDS.11962, smc04042, smc03885, smc02393, smc00710, Annotated_BL225C.CDS.11992, smc02574, smc02568, smc01004, Annotated_BL225C.CDS.11514, Annotated_BL225C.CDS.11056, Annotated_BL225C.CDS.4108, Annotated_BL225C.CDS.4109, smc02569, smc02572, smc02570

Subsystem: Histidine metabolism